One subsystem of AGORA2 Escherichia coli DEC4D, a genome-scale metabolic model of Escherichia coli DEC4D, version 2.01: 9 reactions and 11 genes.

reaction | equation | compartment | EC | gene rule | PMID
Ferrochelatase, Cytosol | Fe2+ + Protoporphyrin -> 2 H+ + Protoheme | cytosol | - | BC60_RS22620 | -
Heme O synthase | Farnesyl diphosphate + H2O + Protoheme -> Heme O + Diphosphate | cytosol | 2.5.1.- | BC60_RS22845 | -
glutamate-1-semialdehyde aminotransferase | L-Glutamate 1-semialdehyde <-> 5-Amino-4-oxopentanoate | cytosol | 5.4.3.8 | BC60_RS00260 | -
Porphobilinogen Synthase | 2 5-Amino-4-oxopentanoate -> 2 H2O + H+ + Porphobilinogen | cytosol | 4.2.1.24 | BC60_RS23125 | -
Hydroxymethylbilane Synthase | H2O + 4 Porphobilinogen -> Hydroxymethylbilane + 4 Ammonium | cytosol | 2.5.1.61, 4.3.1.8 | BC60_RS03680 | -
Uroporphyrinogen-Iii Synthase | Hydroxymethylbilane -> H2O + Uroporphyrinogen III | cytosol | 4.2.1.75 | (BC60_RS03685 or WP_000026069.1) or (WP_001275870.1 or BC60_RS23305) | -
Uroporphyrinogen Decarboxylase (Uroporphyrinogen Iii) | 4 H+ + Uroporphyrinogen III -> 4 CO2 + Coproporphyrinogen III | cytosol | 4.1.1.37 | BC60_RS24350 | -
Coproporphyrinogen Oxidase (O2 Required) | Coproporphyrinogen III + 2 H+ + O2 -> 2 CO2 + 2 H2O + Protoporphyrinogen IX | cytosol | 1.3.3.3 | BC60_RS10875 | -
uroporphyrinogen decarboxylase (uroporphyrinogen I) | UroporphyrinogenI + 4 H+ -> 4 CO2 + Coproporphyrinogen I | cytosol | 4.1.1.37 | BC60_RS24350 | -

Genes: BC60_RS10875, BC60_RS22620, BC60_RS00260, BC60_RS22845, BC60_RS03680, BC60_RS23125, BC60_RS03685, WP_000026069.1, WP_001275870.1, BC60_RS23305, BC60_RS24350

Subsystem: Heme synthesis